Cardiolipin Biosynthesis CL(18:1(9Z)/18:1(9Z)/22:5(4Z,7Z,10Z,13Z,16Z)/22:5(7Z,10Z,13Z,16Z,19Z)) (SMP0094545, PW095566)

Organism: Rattus norvegicus
Category: Metabolic

Reactions and transport:
1. NADH + Dihydroxyacetone phosphate + Hydrogen Ion => NAD + Glycerol 3-phosphate; catalyst: Glycerol-3-phosphate dehydrogenase [NAD(+)], cytoplasmic (Gpd1l)
2. Oleoyl-CoA + Glycerol 3-phosphate => Coenzyme A + LPA(18:1(9Z)/0:0); catalyst: Glycerol-3-phosphate acyltransferase 2, mitochondrial (Gpat2)
3. LPA(18:1(9Z)/0:0) + Oleoyl-CoA => Coenzyme A + PA(18:1(9Z)/18:1(9Z)); catalyst: 1-acylglycerol-3-phosphate O-acyltransferase 1
4. Transport: PA(18:1(9Z)/18:1(9Z)) [Mitochondrial Outer Membrane] => PA(18:1(9Z)/18:1(9Z)) [Mitochondrial Inner Membrane]
5. Cytidine triphosphate + PA(18:1(9Z)/18:1(9Z)) => CDP-DG(18:1(9Z)/18:1(9Z)) + Pyrophosphate; catalyst: Phosphatidate cytidylyltransferase (Cds2); EC 2.7.7.41
6. CDP-DG(18:1(9Z)/18:1(9Z)) + Glycerol 3-phosphate => Cytidine monophosphate + PGP(18:1(9Z)/18:1(9Z)); catalyst: CDP-diacylglycerol--glycerol-3-phosphate 3-phosphatidyltransferase (Pgs1); EC 2.7.8.5
7. Water + PGP(18:1(9Z)/18:1(9Z)) => PG(18:1(9Z)/18:1(9Z)) + Phosphate; catalyst: Phosphatidylglycerophosphatase and protein-tyrosine phosphatase 1 (Ptpmt1)
8. PG(18:1(9Z)/18:1(9Z)) + CDP-DG(22:5(4Z,7Z,10Z,13Z,16Z)/22:5(7Z,10Z,13Z,16Z,19Z)) => Cytidine monophosphate + CL(18:1(9Z)/18:1(9Z)/22:5(4Z,7Z,10Z,13Z,16Z)/22:5(7Z,10Z,13Z,16Z,19Z)); catalyst: Cardiolipin synthase (CMP-forming) (Crls1)

Linked pathways:
Glycolysis via Dihydroxyacetone phosphate

Proteins:
Phosphatidate cytidylyltransferase (Cds2, G3V8W2); Phosphatidylglycerophosphatase and protein-tyrosine phosphatase 1 (Ptpmt1, G3V7B6); CDP-diacylglycerol--glycerol-3-phosphate 3-phosphatidyltransferase (Pgs1, D4A5W8); Cardiolipin synthase (CMP-forming) (Crls1, Q5U2V5); Glycerol-3-phosphate dehydrogenase [NAD(+)] (Gpd1l, D3ZAP9); Glycerol-3-phosphate acyltransferase 2, mitochondrial (Gpat2, D3ZI76); 1-acylglycerol-3-phosphate O-acyltransferase 1

Metabolites:
CDP-DG(18:1(9Z)/18:1(9Z)); CDP-DG(22:5(4Z,7Z,10Z,13Z,16Z)/22:5(7Z,10Z,13Z,16Z,19Z)); CL(18:1(9Z)/18:1(9Z)/22:5(4Z,7Z,10Z,13Z,16Z)/22:5(7Z,10Z,13Z,16Z,19Z)); Coenzyme A; Cytidine monophosphate; Cytidine triphosphate; Dihydroxyacetone phosphate; Glycerol 3-phosphate; Hydrogen Ion; LPA(18:1(9Z)/0:0); NAD; NADH; Oleoyl-CoA; PA(18:1(9Z)/18:1(9Z)); PG(18:1(9Z)/18:1(9Z)); PGP(18:1(9Z)/18:1(9Z)); Phosphate; Pyrophosphate; Water

Summary:
Cardiolipin (CL) is an important component of the inner mitochondrial membrane where it constitutes about 20% of the total lipid composition. It is essential for the optimal function of numerous enzymes that are involved in mitochondrial energy metabolism (Wikipedia). Cardiolipin biosynthesis occurs mainly in the mitochondria, but there also exists an alternative synthesis route for CDP-diacylglycerol that takes place in the endoplasmic reticulum. This second route may supplement this pathway. All membrane-localized enzymes are coloured dark green in the image. First, dihydroxyacetone phosphate (or glycerone phosphate) from glycolysis is used by the cytosolic enzyme glycerol-3-phosphate dehydrogenase [NAD(+)] to synthesize sn-glycerol 3-phosphate. Second, the mitochondrial outer membrane enzyme glycerol-3-phosphate acyltransferase esterifies an acyl-group to the sn-1 position of sn-glycerol 3-phosphate to form 1-acyl-sn-glycerol 3-phosphate (lysophosphatidic acid or LPA). Third, the enzyme 1-acyl-sn-glycerol-3-phosphate acyltransferase converts LPA into phosphatidic acid (PA or 1,2-diacyl-sn-glycerol 3-phosphate) by esterifying an acyl-group to the sn-2 position of the glycerol backbone. PA is then transferred to the inner mitochondrial membrane to continue cardiolipin synthesis. Fourth, magnesium-dependent phosphatidate cytidylyltransferase catalyzes the conversion of PA into CDP-diacylglycerol. Fifth, CDP-diacylglycerol--glycerol-3-phosphate 3-phosphatidyltransferase synthesizes phosphatidylglycerophosphate (PGP). Sixth, phosphatidylglycerophosphatase and protein-tyrosine phosphatase dephosphorylates PGP to form phosphatidylglycerol (PG). Last, cardiolipin synthase catalyzes the synthesis of cardiolipin by transferring a phosphatidyl group from a second CDP-diacylglycerol to PG. It requires a divalent metal cation cofactor.